Cardiolipin Biosynthesis CL(18:1(11Z)/18:1(11Z)/18:1(9Z)/16:0) (SMP0078744, PW079760)

Organism: Bos taurus
Category: Metabolite Pathway / Metabolic
Propagated by homology from SMP0028546

Description:
Cardiolipin (CL) is an important component of the inner mitochondrial membrane where it constitutes about 20% of the total lipid composition. It is essential for the optimal function of numerous enzymes that are involved in mitochondrial energy metabolism. (Wikipedia) Cardiolipin biosynthesis occurs mainly in the mitochondria, but there also exists an alternative synthesis route for CDP-diacylglycerol that takes place in the endoplasmic reticulum. This second route may supplement this pathway. All membrane-localized enzymes are coloured dark green in the image. First, dihydroxyacetone phosphate (or glycerone phosphate) from glycolysis is used by the cytosolic enzyme glycerol-3-phosphate dehydrogenase [NAD(+)] to synthesize sn-glycerol 3-phosphate. Second, the mitochondrial outer membrane enzyme glycerol-3-phosphate acyltransferase esterifies an acyl-group to the sn-1 position of sn-glycerol 3-phosphate to form 1-acyl-sn-glycerol 3-phosphate (lysophosphatidic acid or LPA). Third, the enzyme 1-acyl-sn-glycerol-3-phosphate acyltransferase converts LPA into phosphatidic acid (PA or 1,2-diacyl-sn-glycerol 3-phosphate) by esterifying an acyl-group to the sn-2 position of the glycerol backbone. PA is then transferred to the inner mitochondrial membrane to continue cardiolipin synthesis. Fourth, magnesium-dependent phosphatidate cytidylyltransferase catalyzes the conversion of PA into CDP-diacylglycerol. Fifth, CDP-diacylglycerol--glycerol-3-phosphate 3-phosphatidyltransferase synthesizes phosphatidylglycerophosphate (PGP). Sixth, phosphatidylglycerophosphatase and protein-tyrosine phosphatase dephosphorylates PGP to form phosphatidylglycerol (PG). Last, cardiolipin synthase catalyzes the synthesis of cardiolipin by transferring a phosphatidyl group from a second CDP-diacylglycerol to PG. It requires a divalent metal cation cofactor.

Proteins:
Glycerol-3-phosphate dehydrogenase [NAD(+)], cytoplasmic (GPD1, Q5EA88); Phosphatidate cytidylyltransferase 2 (CDS2, A0JNC1); Dihydroxyacetone phosphate acyltransferase (GNPAT, A4IF87); CDP-diacylglycerol--glycerol-3-phosphate 3-phosphatidyltransferase, mitochondrial (PGS1, Q2KJ28); CRLS1 protein (CRLS1, A5PJS7); Protein tyrosine phosphatase, mitochondrial 1 (PTPMT1, Q2NKZ7); 1-acyl-sn-glycerol-3-phosphate acyltransferase delta (AGPAT4, Q5E9R2)

Metabolites:
CDP-DG(18:1(11Z)/18:1(11Z)); CDP-DG(18:1(9Z)/16:0); CL(18:1(11Z)/18:1(11Z)/18:1(9Z)/16:0); Coenzyme A; Cytidine monophosphate; Cytidine triphosphate; Dihydroxyacetone phosphate; Glycerol 3-phosphate; Hydrogen Ion; LPA(18:1(11Z)/0:0); NAD; NADH; PA(18:1(11Z)/18:1(11Z)); PG(18:1(11Z)/18:1(11Z)); PGP(18:1(11Z)/18:1(11Z)); Phosphate; Pyrophosphate; Water; cis-Vaccenoyl-CoA

Steps:
1. NADH + Dihydroxyacetone phosphate + Hydrogen Ion => NAD + Glycerol 3-phosphate; catalysed by Glycerol-3-phosphate dehydrogenase [NAD(+)], cytoplasmic (GPD1)
2. Glycerol 3-phosphate + cis-Vaccenoyl-CoA => Coenzyme A + LPA(18:1(11Z)/0:0); catalysed by Dihydroxyacetone phosphate acyltransferase (GNPAT)
3. LPA(18:1(11Z)/0:0) + cis-Vaccenoyl-CoA => Coenzyme A + PA(18:1(11Z)/18:1(11Z)); catalysed by 1-acyl-sn-glycerol-3-phosphate acyltransferase delta (AGPAT4)
4. Transport: PA(18:1(11Z)/18:1(11Z)) [Mitochondrial Outer Membrane] => PA(18:1(11Z)/18:1(11Z)) [Mitochondrial Inner Membrane]
5. Cytidine triphosphate + PA(18:1(11Z)/18:1(11Z)) => Pyrophosphate + CDP-DG(18:1(11Z)/18:1(11Z)); catalysed by Phosphatidate cytidylyltransferase 2 (CDS2); EC 2.7.7.41
6. CDP-DG(18:1(11Z)/18:1(11Z)) + Glycerol 3-phosphate => Cytidine monophosphate + PGP(18:1(11Z)/18:1(11Z)); catalysed by CDP-diacylglycerol--glycerol-3-phosphate 3-phosphatidyltransferase, mitochondrial (PGS1); EC 2.7.8.5
7. Water + PGP(18:1(11Z)/18:1(11Z)) => Phosphate + PG(18:1(11Z)/18:1(11Z)); catalysed by Protein tyrosine phosphatase, mitochondrial 1 (PTPMT1)
8. CDP-DG(18:1(9Z)/16:0) + PG(18:1(11Z)/18:1(11Z)) => CL(18:1(11Z)/18:1(11Z)/18:1(9Z)/16:0) + Cytidine monophosphate; catalysed by CRLS1 protein (CRLS1)

Linked pathways:
Glycolysis via Dihydroxyacetone phosphate

References:
PMID 22409430, PMID 16305752, PMID 19393038